AGORA2 Enterococcus faecalis TX0411: Xenobiotics metabolism
Organism: Enterococcus faecalis TX0411
33 reactions and 33 genes.

1. 5-Amino-4-imidazole carboxylate synthase
   5-Aminoimidazole + CO2 <=> 4-Amino-5-imidazolecarboxylic acid + H+  (cytosol)
   Genes: WP_010822316.1

2. alcophosphamide:NAD+ oxidoreductase
   Aldophosphamide + H+ + NADH <=> Alcophosphamide + NAD+  (cytosol)
   Genes: HMPREF9509_RS14535 or HMPREF9509_RS09735 or WP_002363992.1 or WP_002367445.1

3. 2-carboxybenzaldehyde dehydrogenase
   H2O + NAD+ + o-Formylbenzoic acid <=> 2 H+ + NADH + Phthalate  (cytosol)
   Genes: HMPREF9509_RS10935 or WP_002377801.1

4. 3-Carboxy-2-hydroxymuconate semialdehyde decarboxylase
   2-Hydroxymuconate semialdehyde + CO2 <=> 3-Carboxy-2-hydroxymuconate semialdehyde + H+  (cytosol)
   Genes: WP_010822316.1

5. Cyanohydrin benzaldehyde-lyase
   Cyanohydrin <=> hydrogen cyanide + Ketone  (cytosol)
   Genes: WP_002388302.1 or WP_002362827.1 or WP_002354907.1

6. cyclic-imide amidohydrolase (decyclicizing)
   H2O + 2,5-Pyrroledione <=> H+ + Maleamate  (cytosol)
   Genes: WP_002406203.1 or HMPREF9509_RS07230

7. Bis(4-chlorophenyl)methane carboxylase
   Bis(4-chlorophenyl)methane + CO2 <=> Bis(4-chlorophenyl)acetate + H+  (cytosol)
   Genes: WP_010822316.1

8. cis-3-Chloro-2-propene-1-ol:NAD+ oxidoreductase
   cis-3-Chloro-2-propene-1-ol + NAD+ <=> cis-3-Chloroallyl aldehyde + H+ + NADH  (cytosol)
   Genes: HMPREF9509_RS14535 or WP_002367445.1 or WP_002363992.1 or HMPREF9509_RS09735

9. Cyromazine hydrolase
   Cyclopropylmelamine + H2O + H+ <=> N-Cyclopropylammeline + Ammonium  (cytosol)
   Genes: HMPREF9509_RS07685

10. N-Cyclopropylammeline Hydrolase
   N-Cyclopropylammeline + H2O + H+ <=> N-Cyclopropylammelide + Ammonium  (cytosol)
   Genes: HMPREF9509_RS07685

11. N-Cyclopropylammelide Hydrolase
   N-Cyclopropylammelide + H2O + H+ <=> Cyanuric acid + Cyclopropylamine  (cytosol)
   Genes: HMPREF9509_RS07685

12. Cephalosporin-C acetylhdrolase
   Cephalosporin C + H2O <=> Acetate + Deacetylcephalosporin C + H+  (cytosol)
   Genes: WP_002385408.1

13. Dichloromethane chloride-lyase (chloride-hydrolysing)
   Dichloromethane + H2O <=> 2 Hydrochloric Acid + formaldehyde  (cytosol)
   Genes: HMPREF9509_RS06810 or WP_002395485.1

14. formaldehyde:NAD+ oxidoreductase (mycothiol-formylating)
   formaldehyde + Mycothiol + NAD+ <=> H+ + NADH + S-Formylmycothiol  (cytosol)
   Genes: WP_002377801.1 or HMPREF9509_RS10935

15. 5-deoxy-5-fluorocytidine aminohydrolase
   5-Deoxy-5-fluorocytidine + H2O + H+ <=> 5-Deoxy-5-fluorouridine + Ammonium  (cytosol)
   Genes: HMPREF9509_RS05595

16. N-Formimino-L-aspartate hydroxylase
   N-Formimino-L-aspartate <=> H2O + Imidazolone acetate  (cytosol)
   Genes: HMPREF9509_RS04040 or WP_002406103.1 or HMPREF9509_RS05325

17. N-Formimino-L-aspartate iminohydrolase
   H2O + N-Formimino-L-aspartate <=> N-Formyl-L-aspartate + Ammonium  (cytosol)
   Genes: HMPREF9509_RS04100

18. 5-fluorouridine monophosphate:diphosphate phospho-alpha-D-ribosyl-transferase
   5-Fluorouracil + H+ + 5-Phospho-alpha-D-ribose 1-diphosphate <=> 5-Fluorouridine monophosphate + Diphosphate  (cytosol)
   Genes: WP_002384438.1 or WP_002357291.1 or HMPREF9509_RS13830

19. 2-Hydroxy-cyclohexan-1-one amidohydrolase
   epsilon-Caprolactam + H2O <=> 6-Aminohexanoate  (cytosol)
   Genes: WP_002406103.1 or HMPREF9509_RS05325 or HMPREF9509_RS04040

20. 2-Hydroxyisophthalate Decarboxylase
   H+ + 2-Hydroxy-1,3-benzenedicarboxylic acid <=> CO2 + Salicylic acid, o-Hydroxybenzoic acid  (cytosol)
   Genes: WP_010822316.1

21. Trichloroethanol:NAD+ Oxidoreductase, EC 1.1.1.1
   Chloral Hydrate + H+ + NADH => Trichloroethanol + H2O + NAD+  (cytosol)
   Genes: WP_002363992.1 or HMPREF9509_RS09735 or WP_002367445.1 or HMPREF9509_RS14535

22. 4-Hydroxymethylsalicylaldehyde: NAD+ Oxidoreductase
   2-Hydroxy-4-hydroxymethyl-benzaldehyde + H2O + NAD+ <=> 4-Hydroxymethylsalicylate + 2 H+ + NADH  (cytosol)
   Genes: WP_002377801.1 or HMPREF9509_RS10935

23. 1-Hydroxy-2-naphthaldehyde: NAD+ Oxidoreductase
   1-Hydroxy-2-naphthaldehyde + H2O + NAD+ <=> 1-Hydroxy-2-naphthoate + 2 H+ + NADH  (cytosol)
   Genes: WP_002377801.1 or HMPREF9509_RS10935

24. 4-hydroxy-5-phenyltetrahydro-1,3-oxazin-2-one:NAD+ oxidoreductase
   4-Hydroxy-5-phenyltetrahydro-1,3-oxazin-2-one + NAD+ <=> 5-Phenyl-1,3-oxazinane-2,4-dione + H+ + NADH  (cytosol)
   Genes: HMPREF9509_RS09735 or WP_002363992.1 or WP_002367445.1 or HMPREF9509_RS14535

25. ATP:5-methyldeoxycytidine-5-phosphate phosphotransferase
   ATP + Deoxy-5-methylcytidylate <=> 5-Methyldeoxycytidine diphosphate + ADP  (cytosol)
   Genes: WP_002356761.1

26. 3-Methylsalicylaldehyde: NAD+ Oxidoreductase
   H2O + 2-Hydroxy-3-methylbenzaldehyde + NAD+ <=> 3-Methylsalicylate + 2 H+ + NADH  (cytosol)
   Genes: WP_002377801.1 or HMPREF9509_RS10935

27. 1-Naphthaldehyde: NAD+ Oxidoreductase
   1-Naphthaldehyde + H2O + NAD+ <=> alpha-Naphthoic acid + 2 H+ + NADH  (cytosol)
   Genes: HMPREF9509_RS10935 or WP_002377801.1

28. 2-Naphthaldehyde: NAD+ Oxidoreductase
   2-Naphthaldehyde + H2O + NAD+ <=> beta-Naphthoic acid + 2 H+ + NADH  (cytosol)
   Genes: WP_002377801.1 or HMPREF9509_RS10935

29. 2-phenyl-1,3-propanediol monocarbamate:NAD+ oxidoreductase
   2-Phenyl-1,3-propanediol monocarbamate + NAD+ <=> 3-Carbamoyl-2-phenylpropionaldehyde + H+ + NADH  (cytosol)
   Genes: HMPREF9509_RS14535 or HMPREF9509_RS09735 or WP_002363992.1 or WP_002367445.1

30. ATP:streptomycin 6-phosphotransferase
   ATP + Streptomycin <=> ADP + Streptomycin 6-phosphate  (cytosol)
   Genes: HMPREF9509_RS19015 or WP_002355594.1

31. trans-3-Chloro-2-propene-1-ol:NAD+ oxidoreductase
   NAD+ + trans-3-Chloro-2-propene-1-ol <=> H+ + NADH + trans-3-Chloroallyl aldehyde  (cytosol)
   Genes: HMPREF9509_RS14535 or WP_002367445.1 or WP_002363992.1 or HMPREF9509_RS09735

32. 6-thioinosine 5-monophosphate:NAD+ oxidoreductase
   6-Thioinosine 5-monophosphate + H2O + NAD+ <=> 6-Thioxanthine 5-monophosphate + H+ + NADH  (cytosol)
   Genes: WP_002355966.1

33. ATP:viomycin O-phosphotransferase
   ATP + Viomycin <=> ADP + H+ + O-Phosphoviomycin  (cytosol)
   Genes: WP_002356498.1 or HMPREF9509_RS07855 or WP_002362556.1 or WP_002355572.1 or WP_002385451.1